AGORA2 Escherichia coli MA6: Glyoxylate and dicarboxylate metabolism
Organism: Escherichia coli MA6
16 reactions and 33 genes.

1. 2-Hydroxy-3-oxoadipate glyoxylate-lyase (carboxylating) (2H3OGL)
   2-Hydroxy-3-oxoadipate + Carbon dioxide ⇌ 2-Oxoglutarate + glyoxylate + proton  (cytosol)
   Genes: BE28_RS09520

2. glyoxalate carboligase (GLXCL), EC 4.1.1.47
   2 glyoxylate + proton → 2-Hydroxy-3-oxopropanoate + Carbon dioxide  (cytosol)
   Genes: BE28_RS20745 or WP_001096881.1

3. hydroxypyruvate isomerase (HPYRI), EC 5.3.1.22
   3-hydroxypyruvate ⇌ 2-Hydroxy-3-oxopropanoate  (cytosol)
   Genes: BE28_RS20740 or WP_000943570.1

4. tartronate semialdehyde reductase irreversible (TRSAR)
   2-Hydroxy-3-oxopropanoate + proton + Nicotinamide adenine dinucleotide - reduced → D-glycerate + Nicotinamide adenine dinucleotide  (cytosol)
   Genes: (BE28_RS05390 or WP_001303675.1 or WP_000765822.1 or BE28_RS20735) or (BE28_RS20735 or BE28_RS05390 or WP_001303675.1 or WP_000765822.1)

5. Glycerate Kinase (GLYCK2), EC 2.7.1.165, 2.7.1.31
   ATP + D-glycerate → D-Glycerate 2-phosphate + ADP + proton  (cytosol)
   Genes: BE28_RS13320 or BE28_RS08820

6. tartronate semialdehyde reductase, NADP (TRSARry), EC 1.1.1.60
   2-Hydroxy-3-oxopropanoate + proton + Nicotinamide adenine dinucleotide phosphate - reduced ⇌ D-glycerate + Nicotinamide adenine dinucleotide phosphate  (cytosol)
   Genes: (WP_001303675.1 or BE28_RS05390 or WP_000765822.1 or BE28_RS20735) or (BE28_RS05390 or WP_001303675.1 or WP_000765822.1 or BE28_RS20735)

7. Glyoxylate Oxidase (GLXO1)
   glyoxylate + Water + Nicotinamide adenine dinucleotide → 2 proton + Nicotinamide adenine dinucleotide - reduced + oxalate(2-)  (cytosol)
   Genes: WP_000153502.1 or WP_000115947.1 or WP_001075665.1 or WP_001301920.1

8. Glyoxylate synthase, reversible (GLXS), EC 2.3.3.9
   Coenzyme A + proton + L-malate ⇌ Acetyl-CoA + glyoxylate + Water  (cytosol)
   Genes: 1005557.3.5256_44.peg

9. Formate Dehydrogenase (FDH), EC 1.2.1.2
   Formate + Nicotinamide adenine dinucleotide → Carbon dioxide + Nicotinamide adenine dinucleotide - reduced  (cytosol)
   Genes: BE28_RS14335 or (BE28_RS14350 or BE28_RS14345) or BE28_RS14340 or BE28_RS14215 or BE28_RS01465 or BE28_RS01460 or BE28_RS01445

10. Glycolaldehyde dehydrogenase (GCALDDr), EC 1.2.1.21
   glycolaldehyde + Water + Nicotinamide adenine dinucleotide ⇌ glycolate + 2 proton + Nicotinamide adenine dinucleotide - reduced  (cytosol)
   Genes: BE28_RS14610

11. lacaldehyde reductase (S-propane-1,2-diol forming) (LCARS), EC 1.1.1.77
   proton + (S)-lactaldehyde + Nicotinamide adenine dinucleotide - reduced ⇌ (S)-propane-1,2-diol + Nicotinamide adenine dinucleotide  (cytosol)
   Genes: (BE28_RS07105 or WP_000013588.1) or (WP_000013588.1 or BE28_RS07105)

12. Phosphoglycolate Phosphatase (PGLYCP), EC 3.1.3.18
   2-phosphonatoglycolate(3-) + Water → glycolate + hydrogenphosphate  (cytosol)
   Genes: WP_000032691.1 or BE28_RS04295

13. (R,R)-tartrate carboxy-lyase (D-glycerate-forming), irreversible (TARCGLYLi)
   proton + L-tartrate → Carbon dioxide + D-glycerate  (cytosol)
   Genes: BE28_RS12500 and BE28_RS12500

14. L(+)-tartrate dehydratase (TARTD), EC 4.2.1.32
   L-tartrate → Water + Oxaloacetate  (cytosol)
   Genes: BE28_RS05685 or BE28_RS05690

15. tartrate dehydrogenase (TARTRDH), EC 1.1.1.93
   Nicotinamide adenine dinucleotide + L-tartrate ⇌ proton + Nicotinamide adenine dinucleotide - reduced + Oxaloglycolate  (cytosol)
   Genes: (BE28_RS12500 and BE28_RS12500) or (WP_000978495.1 or BE28_RS12500)

16. meso-Tartaric acid:NAD+ oxidoreductase (TARTRDH2), EC 1.1.1.93
   Nicotinamide adenine dinucleotide + meso-Tartrate ⇌ proton + Nicotinamide adenine dinucleotide - reduced + Oxaloglycolate  (cytosol)
   Genes: (BE28_RS12500 and BE28_RS12500) or (WP_000978495.1 or BE28_RS12500)

Genes: BE28_RS09520, BE28_RS14335, BE28_RS14350, BE28_RS14345, BE28_RS14340, BE28_RS14215, BE28_RS01465, BE28_RS01460, BE28_RS01445, BE28_RS14610, BE28_RS20745, WP_001096881.1, WP_000153502.1, WP_000115947.1, WP_001075665.1, WP_001301920.1, 1005557.3.5256_44.peg, BE28_RS13320, BE28_RS08820, BE28_RS20740, WP_000943570.1, BE28_RS07105, WP_000013588.1, WP_000032691.1, BE28_RS04295, BE28_RS12500, BE28_RS05685, BE28_RS05690, WP_000978495.1, BE28_RS05390, WP_001303675.1, WP_000765822.1, BE28_RS20735